A KEGG organism pathway
Organism: Salinibacter ruber M8 (Prokaryotes > Bacteria > Rhodothermota > Salinibacter)
Genes are placed on KEGG's reference pathway by orthology. The organism may not use every step.

[Reaction sequence 1]
1) Pantothenate => D-4'-Phosphopantothenate. ATP + Pantothenate <=> ADP + D-4'-Phosphopantothenate (R03018, EC 2.7.1.33). Catalysed by type III pantothenate kinase: SRM_00611.
2) D-4'-Phosphopantothenate => (R)-4'-Phosphopantothenoyl-L-cysteine. CTP + D-4'-Phosphopantothenate + L-Cysteine <=> CMP + Diphosphate + (R)-4'-Phosphopantothenoyl-L-cysteine (R04231, EC 6.3.2.5). Catalysed by phosphopantothenoylcysteine decarboxylase / phosphopantothenate---cysteine ligase: coaBC (SRM_00027).
3) (R)-4'-Phosphopantothenoyl-L-cysteine => Pantetheine 4'-phosphate. (R)-4'-Phosphopantothenoyl-L-cysteine <=> Pantetheine 4'-phosphate + CO2 (R03269, EC 4.1.1.36). Catalysed by phosphopantothenoylcysteine decarboxylase / phosphopantothenate---cysteine ligase: coaBC.
4) Pantetheine 4'-phosphate <=> Dephospho-CoA. ATP + Pantetheine 4'-phosphate <=> Diphosphate + Dephospho-CoA (R03035, EC 2.7.7.3). Catalysed by pantetheine-phosphate adenylyltransferase: coaD (SRM_02294).
5) Dephospho-CoA => CoA. ATP + Dephospho-CoA <=> ADP + CoA (R00130, EC 2.7.1.24). Catalysed by dephospho-CoA kinase: coaE (SRM_03008).

[Reaction sequence 2 (genes listed for only part of it)]
1) L-Valine <=> 3-Methyl-2-oxobutanoic acid. L-Valine + 2-Oxoglutarate <=> 3-Methyl-2-oxobutanoic acid + L-Glutamate (R01214, EC 2.6.1.42). Catalysed by branched-chain amino acid aminotransferase: ilvE (SRM_02543).
2) 3-Methyl-2-oxobutanoic acid => 2-Dehydropantoate. 5,10-Methylenetetrahydrofolate + 3-Methyl-2-oxobutanoic acid + H2O <=> Tetrahydrofolate + 2-Dehydropantoate (R01226, EC 2.1.2.11). Catalysed by 3-methyl-2-oxobutanoate hydroxymethyltransferase: panB (SRM_02051).
3) 2-Dehydropantoate <=> (R)-Pantoate. Reaction R02472. No gene is listed for this step.
4) New starting compound: L-Aspartate => beta-Alanine. L-Aspartate <=> beta-Alanine + CO2 (R00489, EC 4.1.1.11). Catalysed by aspartate 1-decarboxylase: panD (SRM_01604).
5) (R)-Pantoate + beta-Alanine => Pantothenate. ATP + (R)-Pantoate + beta-Alanine <=> AMP + Diphosphate + Pantothenate (R02473, EC 6.3.2.1). Catalysed by pantoate--beta-alanine ligase: panC (SRM_01603).

[Further reactions]
  (R)-Pantoate => (R)-4-Phosphopantoate. ATP + (R)-Pantoate <=> ADP + (R)-4-Phosphopantoate (R09378, EC 2.7.1.169). Catalysed by pantoate kinase: SRM_01322.
  3-Aminopropanal => beta-Alanine. 3-Aminopropanal + NAD+ + H2O <=> beta-Alanine + NADH + H+ (R00904, EC 1.2.1.3). Catalysed by aldehyde dehydrogenase (NAD+): SRM_01418, aldH (SRM_01649).
  CoA + Apo-[acyl-carrier protein] => Acyl-carrier protein + Adenosine 3',5'-bisphosphate. CoA + Apo-[acyl-carrier protein] <=> Adenosine 3',5'-bisphosphate + Acyl-carrier protein (R01625, EC 2.7.8.-). Catalysed by 4'-phosphopantetheinyl transferase: hetI (SRM_01307).
  Pyruvate => (S)-2-Acetolactate. (S)-2-Acetolactate + CO2 <=> 2 Pyruvate (R00226, EC 2.2.1.6). Catalysed by acetolactate synthase I/II/III large subunit: ilvB (SRM_02366); acetolactate synthase I/III small subunit: ilvH (SRM_02367).
  (S)-2-Acetolactate => (R)-2,3-Dihydroxy-3-methylbutanoate. (R)-2,3-Dihydroxy-3-methylbutanoate + NADP+ <=> (S)-2-Acetolactate + NADPH + H+ (R04439, EC 1.1.1.86). Catalysed by ketol-acid reductoisomerase: ilvC (SRM_02368).
  (R)-2,3-Dihydroxy-3-methylbutanoate => 3-Methyl-2-oxobutanoic acid. (R)-2,3-Dihydroxy-3-methylbutanoate <=> 3-Methyl-2-oxobutanoic acid + H2O (R04441, EC 4.2.1.9). Catalysed by dihydroxy-acid dehydratase: ilvD (SRM_02374).
  Pantetheine => Pantetheine 4'-phosphate. ATP + Pantetheine <=> ADP + Pantetheine 4'-phosphate (R02971, EC 2.7.1.33). Catalysed by type III pantothenate kinase: SRM_00611.
  N-((R)-Pantothenoyl)-L-cysteine => (R)-4'-Phosphopantothenoyl-L-cysteine. ATP + N-((R)-Pantothenoyl)-L-cysteine <=> ADP + (R)-4'-Phosphopantothenoyl-L-cysteine (R04391, EC 2.7.1.33). Catalysed by type III pantothenate kinase: SRM_00611.

This pathway is Pantothenate and CoA biosynthesis - Salinibacter ruber M8.
KEGG pathway srm00770
Class: Metabolism > Metabolism of cofactors and vitamins

[Modules complete in this genome]
  Valine/isoleucine biosynthesis, pyruvate => valine / 2-oxobutanoate => isoleucine (M00019)
  Coenzyme A biosynthesis, pantothenate => CoA (M00120)
